A KEGG organism pathway
Organism: Streptococcus pneumoniae 670-6B (serotype 6B) (Prokaryotes > Bacteria > Bacilli > Streptococcus)
The steps and any description are KEGG's general ones. This genome's genes are matched to them by orthology.

Reaction sequence 1 (genes listed for only part of it):
1. D-Glucose 1-phosphate => UDP-glucose. UTP + D-Glucose 1-phosphate <=> Diphosphate + UDP-glucose (R00289, EC 2.7.7.9). Catalysed by UTP--glucose-1-phosphate uridylyltransferase: galU (SP670_2232).
2. UDP-glucose => Amylose. Reaction R00292. No gene is listed for this step.
3. From the substrate of step 1: D-Glucose 1-phosphate => ADP-glucose. ATP + D-Glucose 1-phosphate <=> Diphosphate + ADP-glucose (R00948, EC 2.7.7.27). Catalysed by glucose-1-phosphate adenylyltransferase: glgD (SP670_1216), glgC (SP670_1217).
4. ADP-glucose => Amylose. ADP-glucose + Amylose <=> ADP + Amylose (R02421, EC 2.4.1.21). Catalysed by starch synthase: SP670_1215.
5. Amylose <=> Starch (R02110, EC 2.4.1.18). Catalysed by 1,4-alpha-glucan branching enzyme: glgB (SP670_1218).

Reaction sequence 2:
1. Starch => D-Glucose 1-phosphate. Starch + Orthophosphate <=> Amylose + D-Glucose 1-phosphate (R02111, EC 2.4.1.1). Catalysed by glycogen phosphorylase: SP670_2246; 4-alpha-glucanotransferase: malQ (SP670_2247); pullulanase: pulA (SP670_1221).
2. D-Glucose 1-phosphate <=> D-Glucose 6-phosphate (R08639, EC 5.4.2.2). Catalysed by phosphoglucomutase: SP670_0799.

Further reactions:
D-Glucose => D-Glucose 6-phosphate. ATP + D-Glucose <=> ADP + D-Glucose 6-phosphate (R00299, EC 2.7.1.2). Catalysed by glucokinase: SP670_0727.
D-Glucose 6-phosphate <=> D-Fructose 6-phosphate (R00771, EC 5.3.1.9). Catalysed by glucose-6-phosphate isomerase: pgi (SP670_2211).
alpha,alpha'-Trehalose 6-phosphate => D-Glucose + D-Glucose 6-phosphate. H2O + alpha,alpha'-Trehalose 6-phosphate <=> D-Glucose + D-Glucose 6-phosphate (R00837, EC 3.2.1.93). Catalysed by trehalose-6-phosphate hydrolase: treC (SP670_1957).
alpha,alpha-Trehalose => alpha,alpha'-Trehalose 6-phosphate. alpha,alpha-Trehalose + Protein N(pi)-phospho-L-histidine <=> alpha,alpha'-Trehalose 6-phosphate + Protein histidine (R02780, EC 2.7.1.201). Catalysed by trehalose PTS system EIIBC or EIIBCA component: treP (SP670_1958).
Cellobiose => 6-Phospho-beta-D-glucosyl-(1,4)-D-glucose. Protein N(pi)-phospho-L-histidine + Cellobiose <=> Protein histidine + 6-Phospho-beta-D-glucosyl-(1,4)-D-glucose (R11172, EC 2.7.1.205). Catalysed by cellobiose PTS system EIIA component: SP670_0322, SP670_0376, SP670_2104; cellobiose PTS system EIIB component: SP670_0323, SP670_0374, SP670_2103; cellobiose PTS system EIIC component: SP670_0324, SP670_0378, SP670_0553, SP670_2102.
6-Phospho-beta-D-glucosyl-(1,4)-D-glucose => D-Glucose 6-phosphate + D-Glucose. 6-Phospho-beta-D-glucosyl-(1,4)-D-glucose + H2O <=> D-Glucose + D-Glucose 6-phosphate (R00839, EC 3.2.1.86). Catalysed by 6-phospho-beta-glucosidase: SP670_0338, SP670_0372, SP670_0642, SP670_2101.
Starch <=> Dextrin + Maltose (R02112, EC 3.2.1.1, 3.2.1.133). Catalysed by alpha-amylase: SP670_0915; cyclomaltodextrinase / maltogenic alpha-amylase / neopullulanase: SP670_1277.
Maltose => Maltose 6'-phosphate. Protein N(pi)-phospho-L-histidine + Maltose <=> Protein histidine + Maltose 6'-phosphate (R04111, EC 2.7.1.208). Catalysed by maltose PTS system EIICB or EIICBA component: SP670_1566.
Maltose 6'-phosphate => Maltose. Maltose 6'-phosphate + H2O <=> Maltose + Orthophosphate (R10486, EC 3.1.3.90). Catalysed by maltose 6'-phosphate phosphatase: SP670_1565.
Maltose => D-Glucose + Amylose. Amylose + n D-Glucose <=> n Maltose (R05196, EC 2.4.1.25). Catalysed by 4-alpha-glucanotransferase: malQ.
Cyclomaltodextrin => Maltodextrin. Cyclomaltodextrin + H2O <=> Maltodextrin (R03122, EC 3.2.1.54). Catalysed by cyclomaltodextrinase / maltogenic alpha-amylase / neopullulanase: SP670_1277.
Maltodextrin => Maltose. Maltodextrin + H2O <=> Maltose (R11262, EC 3.2.1.1, 3.2.1.133). Catalysed by alpha-amylase: SP670_0915; cyclomaltodextrinase / maltogenic alpha-amylase / neopullulanase: SP670_1277.
Sucrose => D-Glucose + D-Fructose. Sucrose + H2O <=> D-Fructose + D-Glucose (R00801, EC 3.2.1.26). Catalysed by beta-fructofuranosidase: SP670_1817, SP670_1872.
D-Fructose => D-Fructose 6-phosphate. ATP + D-Fructose <=> ADP + D-Fructose 6-phosphate (R00760, EC 2.7.1.4). Catalysed by fructokinase: SP670_1814.
Sucrose <=> D-Fructose + D-Glucose 1-phosphate. Sucrose + Orthophosphate <=> D-Fructose + D-Glucose 1-phosphate (R00803, EC 2.4.1.7). Catalysed by sucrose phosphorylase: SP670_1969.
Sucrose => Sucrose 6-phosphate. Sucrose + Protein N(pi)-phospho-L-histidine <=> Sucrose 6-phosphate + Protein histidine (R00811, EC 2.7.1.211). Catalysed by sucrose PTS system EIIBCA or EIIBC component: SP670_1815.
Sucrose 6-phosphate => D-Fructose + D-Glucose 6-phosphate. Sucrose 6-phosphate + H2O <=> D-Fructose + D-Glucose 6-phosphate (R03921, EC 3.2.1.26). Catalysed by beta-fructofuranosidase: SP670_1817, SP670_1872.

Compounds on the reference map, across all species:
UDP-glucose; D-Glucose; D-Fructose 6-phosphate; Sucrose; D-Glucose 6-phosphate; D-Fructose; D-Glucose 1-phosphate; Cellobiose; Maltose; Isomaltose; Starch; Dextran; GDP-glucose; ADP-glucose; CDP-glucose; beta-D-Glucose 1-phosphate; alpha,alpha'-Trehalose 6-phosphate; Amylose; Dextrin; Cellulose; beta-D-Glucoside; 1,3-beta-D-Glucan; Cyclomaltodextrin; alpha,alpha-Trehalose; alpha-D-Glucose 1,6-bisphosphate; Levanbiose; Cellodextrin; Maltodextrin; Sucrose 6'-phosphate; Maltose 6'-phosphate; (2,1-beta-D-Fructosyl)n; 6-Phospho-beta-D-glucosyl-(1,4)-D-glucose; 3-Ketosucrose; Levan; 1-alpha-D-[(1->4)-alpha-D-Glucosyl](n-1)-alpha-D-glucopyranoside; Sucrose 6-phosphate; alpha-Maltose 1-phosphate

Name of this pathway: Starch and sucrose metabolism - Streptococcus pneumoniae 670-6B (serotype 6B)
KEGG pathway snb00500
Class: Metabolism > Carbohydrate metabolism

Modules complete in this genome:
Glycogen degradation, glycogen => glucose-6P (M00855)
Glycogen biosynthesis, glucose-1P => glycogen/starch (M00854)

Related pathways:
Glycolysis / Gluconeogenesis; Mycolic acid biosynthesis; Amino sugar and nucleotide sugar metabolism
